One subsystem of iAF1260b (SBRG/bigg_models_data), a genome-scale metabolic model of Escherichia coli str. K-12 substr. MG1655: 32 reactions and 15 genes.
The model file names no subsystems; reactions are grouped by the subsystem or pathway that their identifiers have in BiGG, VMH, KEGG or MetaCyc, so a group may be only a fragment of its pathway.

1. acyl-CoA dehydrogenase (butanoyl-CoA), EC 1.3.3.6, 1.3.8.1, 1.3.8.7
   Butanoyl-CoA + FAD <=> Crotonoyl-CoA + FADH2  (cytosol)
   Genes: fadE [b0221]

2. _3-hydroxyacyl-CoA dehydratase (3-hydroxybutanoyl-CoA), EC 4.2.1.150, 4.2.1.17, 4.2.1.55
   (S)-3-Hydroxybutanoyl-CoA <=> Crotonoyl-CoA + H2O  (cytosol)
   Genes: fadJ [b2341] or fadB [b3846]

3. acyl-CoA dehydrogenase (hexanoyl-CoA), EC 1.3.99.3
   FAD + Hexanoyl-CoA (n-C6:0CoA) <=> FADH2 + trans-Hex-2-enoyl-CoA  (cytosol)
   Genes: fadE [b0221]

4. _3-hydroxyacyl-CoA dehydratase (3-hydroxyhexanoyl-CoA), EC 4.2.1.17, 4.2.1.74
   (S)-3-Hydroxyhexanoyl-CoA <=> H2O + trans-Hex-2-enoyl-CoA  (cytosol)
   Genes: fadJ [b2341] or fadB [b3846]

5. acyl-CoA dehydrogenase (octanoyl-CoA), EC 1.3.3.6, 1.3.8.7, 1.3.8.8
   FAD + Octanoyl-CoA (n-C8:0CoA) <=> FADH2 + trans-Oct-2-enoyl-CoA  (cytosol)
   Genes: fadE [b0221]

6. _3-hydroxyacyl-CoA dehydratase (3-hydroxyoctanoyl-CoA), EC 4.2.1.17, 4.2.1.74
   (S)-3-Hydroxyoctanoyl-CoA <=> H2O + trans-Oct-2-enoyl-CoA  (cytosol)
   Genes: fadJ [b2341] or fadB [b3846]

7. acyl-CoA dehydrogenase (decanoyl-CoA), EC 1.3.99.3
   Decanoyl-CoA (n-C10:0CoA) + FAD <=> trans-Dec-2-enoyl-CoA + FADH2  (cytosol)
   Genes: fadE [b0221]

8. _3-hydroxyacyl-CoA dehydratase (3-hydroxydecanoyl-CoA), EC 4.2.1.17, 4.2.1.74
   (S)-3-Hydroxydecanoyl-CoA <=> trans-Dec-2-enoyl-CoA + H2O  (cytosol)
   Genes: fadJ [b2341] or fadB [b3846]

9. acyl-CoA dehydrogenase (dodecanoyl-CoA), EC 1.3.3.6, 1.3.8.7, 1.3.8.8
   Dodecanoyl-CoA (n-C12:0CoA) + FAD <=> trans-Dodec-2-enoyl-CoA + FADH2  (cytosol)
   Genes: fadE [b0221]

10. _3-hydroxyacyl-CoA dehydratase (3-hydroxydodecanoyl-CoA), EC 4.2.1.17, 4.2.1.74
   (S)-3-Hydroxydodecanoyl-CoA <=> trans-Dodec-2-enoyl-CoA + H2O  (cytosol)
   Genes: fadJ [b2341] or fadB [b3846]

11. acyl-CoA dehydrogenase (tetradecanoyl-CoA), EC 1.3.3.6, 1.3.8.7, 1.3.8.8
   FAD + Tetradecanoyl-CoA (n-C14:0CoA) <=> FADH2 + trans-Tetradec-2-enoyl-CoA  (cytosol)
   Genes: fadE [b0221]

12. _3-hydroxyacyl-CoA dehydratase (3-hydroxytetradecanoyl-CoA), EC 4.2.1.17, 4.2.1.74
   (S)-3-Hydroxytetradecanoyl-CoA <=> H2O + trans-Tetradec-2-enoyl-CoA  (cytosol)
   Genes: fadJ [b2341] or fadB [b3846]

13. acyl-CoA dehydrogenase (hexadecanoyl-CoA), EC 1.3.3.6, 1.3.8.7, 1.3.8.8
   FAD + Palmitoyl-CoA (n-C16:0CoA) <=> FADH2 + trans-Hexadec-2-enoyl-CoA  (cytosol)
   Genes: fadE [b0221]

14. _3-hydroxyacyl-CoA dehydratase (3-hydroxyhexadecanoyl-CoA), EC 4.2.1.17, 4.2.1.74
   (S)-3-Hydroxyhexadecanoyl-CoA <=> H2O + trans-Hexadec-2-enoyl-CoA  (cytosol)
   Genes: fadJ [b2341] or fadB [b3846]

15. acyl-CoA dehydrogenase (octadecanoyl-CoA)
   FAD + Stearoyl-CoA (n-C18:0CoA) <=> FADH2 + trans-Octadec-2-enoyl-CoA  (cytosol)
   Genes: fadE [b0221]

16. _3-hydroxyacyl-CoA dehydratase (3-hydroxyoctadecanoyl-CoA), EC 4.2.1.134, 4.2.1.17
   (S)-3-Hydroxyoctadecanoyl-CoA <=> H2O + trans-Octadec-2-enoyl-CoA  (cytosol)
   Genes: fadB [b3846] or fadJ [b2341]

17. _3-hydroxyacyl-CoA dehydrogenase (acetoacetyl-CoA), EC 1.1.1.35
   (S)-3-Hydroxybutanoyl-CoA + NAD+ => Acetoacetyl-CoA + H+ + NADH  (cytosol)
   Genes: fadJ [b2341] or fadB [b3846]

18. acetyl-CoA C-acetyltransferase, EC 2.3.1.9
   2 Acetyl-CoA <=> Acetoacetyl-CoA + CoA  (cytosol)
   Genes: atoB [b2224]

19. _3-ketoacyl-CoA thiolase, EC 2.3.1.9
   Acetoacetyl-CoA + CoA => 2 Acetyl-CoA  (cytosol)
   Genes: fadA [b3845] or fadI [b2342]

20. acetyl-CoA carboxylase, EC 6.4.1.2
   Acetyl-CoA + ATP + Bicarbonate => ADP + H+ + Malonyl-CoA + Phosphate  (cytosol)
   Genes: accA [b0185] and accB [b3255] and accC [b3256] and accD [b2316]

21. Malonyl-CoA-ACP transacylase, EC 2.3.1.-, 2.3.1.0, 2.3.1.39
   acyl carrier protein + Malonyl-CoA <=> CoA + Malonyl-[acyl-carrier protein]  (cytosol)
   Genes: acpP [b1094] and fabD [b1092]

22. beta-ketoacyl-ACP synthase, EC 2.3.1.-, 2.3.1.179, 2.3.1.180
   Acetyl-ACP + H+ + Malonyl-[acyl-carrier protein] => acyl carrier protein + Acetoacetyl-ACP + CO2  (cytosol)
   Genes: fabB [b2323] or fabF [b1095]

23. Acetyl-CoA ACP transacylase, EC 2.3.1.-, 2.3.1.179, 2.3.1.180
   acyl carrier protein + Acetyl-CoA <=> Acetyl-ACP + CoA  (cytosol)
   Genes: fabH [b1091] and acpP [b1094]

24. beta-ketoacyl-ACP synthase (2), EC 2.3.1.180
   Acetyl-CoA + H+ + Malonyl-[acyl-carrier protein] => Acetoacetyl-ACP + CO2 + CoA  (cytosol)
   Genes: fabH [b1091]

25. Malonyl-ACP decarboxylase, EC 2.3.1, 4.1.1.87
   H+ + Malonyl-[acyl-carrier protein] => Acetyl-ACP + CO2  (cytosol)
   Genes: fabB [b2323]

26. _3-hydroxyacyl-CoA dehydrogenase (3-oxohexanoyl-CoA), EC 1.1.1.211, 1.1.1.35
   (S)-3-Hydroxyhexanoyl-CoA + NAD+ => 3-Oxohexanoyl-CoA + H+ + NADH  (cytosol)
   Genes: fadJ [b2341] or fadB [b3846]

27. _3-hydroxyacyl-CoA dehydrogenase (3-oxooctanoyl-CoA), EC 1.1.1.211, 1.1.1.35
   (S)-3-Hydroxyoctanoyl-CoA + NAD+ => 3-Oxooctanoyl-CoA + H+ + NADH  (cytosol)
   Genes: fadJ [b2341] or fadB [b3846]

28. _3-hydroxyacyl-CoA dehydrogenase (3-oxodecanoyl-CoA), EC 1.1.1.211, 1.1.1.35
   (S)-3-Hydroxydecanoyl-CoA + NAD+ => 3-Oxodecanoyl-CoA + H+ + NADH  (cytosol)
   Genes: fadJ [b2341] or fadB [b3846]

29. _3-hydroxyacyl-CoA dehydrogenase (3-oxododecanoyl-CoA), EC 1.1.1.211, 1.1.1.35
   (S)-3-Hydroxydodecanoyl-CoA + NAD+ => 3-Oxododecanoyl-CoA + H+ + NADH  (cytosol)
   Genes: fadJ [b2341] or fadB [b3846]

30. _3-hydroxyacyl-CoA dehydrogenase (3-oxotetradecanoyl-CoA), EC 1.1.1.211, 1.1.1.35
   (S)-3-Hydroxytetradecanoyl-CoA + NAD+ => 3-Oxotetradecanoyl-CoA + H+ + NADH  (cytosol)
   Genes: fadJ [b2341] or fadB [b3846]

31. _3-hydroxyacyl-CoA dehydrogenase (3-oxohexadecanoyl-CoA), EC 1.1.1.211, 1.1.1.35
   (S)-3-Hydroxyhexadecanoyl-CoA + NAD+ => 3-Oxohexadecanoyl-CoA + H+ + NADH  (cytosol)
   Genes: fadJ [b2341] or fadB [b3846]

32. _3-hydroxyacyl-CoA dehydrogenase (3-oxooctadecanoyl-CoA), EC 1.1.1.35
   (S)-3-Hydroxyoctadecanoyl-CoA + NAD+ => 3-Oxooctadecanoyl-CoA + H+ + NADH  (cytosol)
   Genes: fadB [b3846] or fadJ [b2341]

Genes: atoB, accA, accB, accC, accD, fadE, fabH, acpP, fadJ, fadB, fabB, fabF, fadA, fadI, fabD

Subsystem: Membrane Lipid Metabolism